A KEGG organism pathway
Organism: Novosphingobium sp. P6W (Prokaryotes > Bacteria > Alphaproteobacteria > Novosphingobium)
Genes are placed on KEGG's reference pathway by orthology. The organism may not use every step.
Only part of this genome's gene assignments is listed here.

## Reaction sequence 1
1) 3-Phospho-D-glycerate => 3-Phosphonooxypyruvate. 3-Phospho-D-glycerate + NAD+ <=> 3-Phosphonooxypyruvate + NADH + H+ (R01513, EC 1.1.1.95). Catalysed by D-3-phosphoglycerate dehydrogenase / 2-oxoglutarate reductase: TQ38_006000.
2) 3-Phosphonooxypyruvate => O-Phospho-L-serine. O-Phospho-L-serine + 2-Oxoglutarate <=> 3-Phosphonooxypyruvate + L-Glutamate (R04173, EC 2.6.1.52). Catalysed by phosphoserine aminotransferase: TQ38_005995.
3) O-Phospho-L-serine => L-Serine. O-Phospho-L-serine + H2O <=> L-Serine + Orthophosphate (R00582, EC 3.1.3.3). Catalysed by phosphoserine phosphatase: serB (TQ38_010170).

## Reaction sequence 2
1) 5-Amino-6-(1-D-ribitylamino)uracil => 5-Amino-5-(4-hydroxybenzyl)-6-(D-ribitylimino)-5,6-dihydrouracil. 5-Amino-6-(1-D-ribitylamino)uracil + L-Tyrosine + S-Adenosyl-L-methionine <=> 5-Amino-5-(4-hydroxybenzyl)-6-(D-ribitylimino)-5,6-dihydrouracil + Iminoglycine + L-Methionine + 5'-Deoxyadenosine (R12161, EC 2.5.1.147). Catalysed by FO synthase: fbiC (TQ38_007750).
2) 5-Amino-5-(4-hydroxybenzyl)-6-(D-ribitylimino)-5,6-dihydrouracil => 7,8-Didemethyl-8-hydroxy-5-deazariboflavin. 5-Amino-5-(4-hydroxybenzyl)-6-(D-ribitylimino)-5,6-dihydrouracil + S-Adenosyl-L-methionine <=> 7,8-Didemethyl-8-hydroxy-5-deazariboflavin + Ammonia + L-Methionine + 5'-Deoxyadenosine (R12162, EC 4.3.1.32). Catalysed by FO synthase: fbiC.
3) New starting compound: (2S)-2-Phospholactate => (2S)-Lactyl-2-diphospho-5'-guanosine. (2S)-2-Phospholactate + GTP <=> (2S)-Lactyl-2-diphospho-5'-guanosine + Diphosphate (R09397, EC 2.7.7.68). Catalysed by 2-phospho-L-lactate/phosphoenolpyruvate guanylyltransferase: cofC (TQ38_007730).
4) (2S)-Lactyl-2-diphospho-5'-guanosine + 7,8-Didemethyl-8-hydroxy-5-deazariboflavin => Coenzyme F420-0. 7,8-Didemethyl-8-hydroxy-5-deazariboflavin + (2S)-Lactyl-2-diphospho-5'-guanosine <=> Coenzyme F420-0 + GMP (R09398, EC 2.7.8.28). Catalysed by LPPG:FO 2-phospho-L-lactate transferase: TQ38_007745.
5) Coenzyme F420-0 => Coenzyme F420-1. Coenzyme F420-0 + GTP + L-Glutamate <=> Coenzyme F420-1 + GDP + Orthophosphate (R09399, EC 6.3.2.31). Catalysed by coenzyme F420-0:L-glutamate ligase / coenzyme F420-1:gamma-L-glutamate ligase: cofE (TQ38_007740).
6) Coenzyme F420-1 => Coenzyme F420. Coenzyme F420-1 + GTP + L-Glutamate <=> Coenzyme F420 + GDP + Orthophosphate (R09400, EC 6.3.2.34). Catalysed by coenzyme F420-0:L-glutamate ligase / coenzyme F420-1:gamma-L-glutamate ligase: cofE.

## Further reactions
  Glycine => L-Serine. 5,10-Methylenetetrahydrofolate + Glycine + H2O <=> Tetrahydrofolate + L-Serine (R00945, EC 2.1.2.1). Catalysed by glycine hydroxymethyltransferase: glyA (TQ38_010075).
  2-Phospho-D-glycerate <=> Phosphoenolpyruvate. 2-Phospho-D-glycerate <=> Phosphoenolpyruvate + H2O (R00658, EC 4.2.1.11). Catalysed by enolase 1/2/3: TQ38_010000.
  Phosphoenolpyruvate => Oxaloacetate. Orthophosphate + Oxaloacetate <=> H2O + Phosphoenolpyruvate + CO2 (R00345, EC 4.1.1.31). Catalysed by phosphoenolpyruvate carboxylase: TQ38_014120.
  Oxaloacetate => (S)-Malate. (S)-Malate + NAD+ <=> Oxaloacetate + NADH + H+ (R00342, EC 1.1.1.37). Catalysed by malate dehydrogenase: mdh (TQ38_013345).
  Acetate <=> Acetyl phosphate. ATP + Acetate <=> ADP + Acetyl phosphate (R00315, EC 2.7.2.1). Catalysed by acetate kinase: TQ38_012460.
  Acetate <=> Acetyl-CoA. ATP + Acetate + CoA <=> AMP + Diphosphate + Acetyl-CoA (R00235, EC 6.2.1.1). Catalysed by acetyl-CoA synthetase: TQ38_001915, acs (TQ38_009585), acs (TQ38_027020).
  (2R)-3-Sulfolactate => 3-Sulfopyruvate. (2R)-3-Sulfolactate + NAD+ <=> 3-Sulfopyruvate + NADH + H+ (R07136, EC 1.1.1.37). Catalysed by malate dehydrogenase: mdh.
  Glycerone phosphate <=> D-Fructose 1,6-bisphosphate. D-Fructose 1,6-bisphosphate <=> Glycerone phosphate + D-Glyceraldehyde 3-phosphate (R01068, EC 4.1.2.13). Catalysed by fructose-bisphosphate aldolase, class I: TQ38_007705.
  D-Fructose 1,6-bisphosphate => D-Fructose 6-phosphate. D-Fructose 1,6-bisphosphate + H2O <=> D-Fructose 6-phosphate + Orthophosphate (R00762, EC 3.1.3.11). Catalysed by fructose-1,6-bisphosphatase I: TQ38_024055; fructose-1,6-bisphosphatase II / sedoheptulose-1,7-bisphosphatase: glpX (TQ38_016160).
  L-Serine => 5,10-Methylenetetrahydromethanopterin. L-Serine + 5,6,7,8-Tetrahydromethanopterin <=> 5,10-Methylenetetrahydromethanopterin + Glycine + H2O (R09099, EC 2.1.2.1). Catalysed by glycine hydroxymethyltransferase: glyA.
  2-Phospho-D-glycerate <=> 3-Phospho-D-glycerate (R01518, EC 5.4.2.11). Catalysed by 2,3-bisphosphoglycerate-dependent phosphoglycerate mutase: TQ38_000845.
  Phosphoenolpyruvate => Enolpyruvoyl-2-diphospho-5'-guanosine. Phosphoenolpyruvate + GTP <=> Enolpyruvoyl-2-diphospho-5'-guanosine + Diphosphate (R12646, EC 2.7.7.105). Catalysed by 2-phospho-L-lactate/phosphoenolpyruvate guanylyltransferase: cofC.
  Enolpyruvoyl-2-diphospho-5'-guanosine + 7,8-Didemethyl-8-hydroxy-5-deazariboflavin => Dehydro coenzyme F420-0. Enolpyruvoyl-2-diphospho-5'-guanosine + 7,8-Didemethyl-8-hydroxy-5-deazariboflavin <=> GMP + Dehydro coenzyme F420-0 (R12648, EC 2.7.8.28). Catalysed by LPPG:FO 2-phospho-L-lactate transferase: TQ38_007745.
  Coenzyme F420 => Coenzyme F420-3. ATP + Coenzyme F420 + L-Glutamate <=> ADP + Coenzyme F420-3 + Orthophosphate (R09401, EC 6.3.2.32). Catalysed by gamma-F420-2:alpha-L-glutamate ligase: TQ38_005500.
  S-(Hydroxymethyl)glutathione => S-Formylglutathione. S-(Hydroxymethyl)glutathione + NAD+ <=> S-Formylglutathione + NADH + H+ (R06983, EC 1.1.1.284). Catalysed by S-(hydroxymethyl)glutathione dehydrogenase / alcohol dehydrogenase: TQ38_022165, TQ38_027160, TQ38_027850.
  S-Formylglutathione => Formate. S-Formylglutathione + H2O <=> Formate + Glutathione (R00527, EC 3.1.2.12). Catalysed by S-formylglutathione hydrolase: fghA (TQ38_022170).

The pathway described above: Methane metabolism - Novosphingobium sp. P6W
KEGG pathway nov00680
Class: Metabolism > Energy metabolism

Methane is metabolized principally by methanotrophs and methanogens in the global carbon cycle. Methanotrophs consume methane as the only source of carbon, while methanogens produce methane as a metabolic byproduct. Methylotrophs, which are microorganisms that can obtain energy for growth by oxidizing one-carbon compounds, such as methanol and methane, are situated between methanotrophs and methanogens. Methanogens can obtain energy for growth by converting a limited number of substrates to methane under anaerobic conditions. Three types of methanogenic pathways are known: CO2 to methane, methanol to methane, and acetate to methane. Methanogens use 2-mercaptoethanesulfonate (CoM; coenzyme M) as the terminal methyl carrier in methanogenesis and have four enzymes for CoM biosynthesis. Coenzyme B-Coenzyme M heterodisulfide reductase (Hdr), requiring for the final reaction steps of methanogenic pathway, is divided into two types: cytoplasmic HdrABC in most methanogens and membrane-bound HdrED in Methanosarcina species. In methanotrophs and methyltrophs methane is oxidized to form formaldehyde, which is at the diverging point for further oxidation to CO2 for energy source and assimilation for biosynthesis. There are three pathways that convert formaldehyde to C2 or C3 compounds: serine pathway, ribulose monophosphate pathway, and xylulose monophosphate pathway. The first two pathways are found in prokaryotes and the third is found in yeast. As a special case of methylotrophs, various amines can be used as carbon sources in trimethylamine metabolism.

## Modules complete in this genome
  Serine biosynthesis, glycerate-3P => serine (M00020)
